N-glycan degradation in Escherichia coli ETEC H10407
Subsystem of AGORA2 Escherichia coli ETEC H10407, a genome-scale metabolic model of Escherichia coli ETEC H10407, version 2.01. It holds 7 reactions and 7 genes.

1. CMP-N-acetylneuraminate:alpha-N-acetylneuraminyl-2,3-beta-D-galactoside alpha-2,8-N-acetylneuraminyltransferase (ANANBGANANT)
   CMP-N-acetyl-beta-neuraminate(2-) + alpha-N-acetylneuraminosyl-(2->3)-beta-D-galactosyl-(1->4)-beta-D-glucosylceramide(1-) <=> CMP + GD3 + H+  (cytosol)
   Genes: ETEC_RS02545

2. CMP-N-acetylneuraminate:alpha-N-acetylneuraminyl-2,3-beta-D-galactoside alpha-2,8-N-acetylneuraminyltransferase (ANANGAANT)
   alpha-N-Acetylneuraminyl-2,3-beta-D-galactosyl-R + CMP-N-acetyl-beta-neuraminate(2-) <=> alpha-N-Acetylneuraminyl-2,8-alpha-N-acetylneuraminyl-2,3-beta-D- galactosyl-R + CMP + H+  (cytosol)
   Genes: ETEC_RS02545

3. Acylneuraminyl hydrolase (ANH)
   N-acetylneuraminate + GT1b <=> GQ1 + H2O  (cytosol)
   Genes: WP_000871502.1

4. Acylneuraminyl hydrolase (ANMNLH)
   N-acetylneuraminate + D-galactosyl-N-acylsphingosine + H+ <=> N-Acetylneuraminyl-Galactosylceramide + H2O  (cytosol)
   Genes: WP_000871502.1

5. beta-L-galactose-1-phosphate phosphohydrolase (BGALPPH)
   D-galactopyranose 1-phosphate + H2O <=> L-Galactose + phosphate  (cytosol)
   Genes: WP_001299673.1

6. D-Galactosyl-N-acetyl-D-galactosaminyl-(N-acetylneuraminyl)-D- galactosyl-D-glucosylceramide galactohydrolase (GAGDGGCGH)
   ganglioside GM1 + H2O <=> N-Acetyl-D-galactosaminyl-1,4-beta-N-acetylneuraminyl-2,3-alpha-D- galactosyl-1,4-beta-D-glucosylceramide + D-Galactose  (cytosol)
   Genes: ETEC_RS02165 or WP_000177907.1

7. UDP-alpha-D-galactose:D-galactosyl-(1->4)-beta-D-glucosyl-R 3-beta-galactosyltransferase (GALGGT)
   D-Galactosyl-1,4-beta-D-glucosyl-R + UDP-D-galactose(2-) <=> D-Galactosyl-1,3-beta-D-galactosyl-1,4-beta-D-glucosyl-R + H+ + UDP  (cytosol)
   Genes: ETEC_RS00930 or WP_000139667.1